S-adenosyl-L-methionine cycle II in an organism or community that the file does not name
Subsystem of SRR22360832_bin.28 (ParkinsonLab/Chicken_microbiome), a genome-scale metabolic model of an organism or community that the file does not name. It holds 3 reactions and 2 genes.

1. ATP:L-methionine S-adenosyltransferase, EC 2.5.1.6, 2.4.2.13
   H2O + ATP + L-Methionine => H+ + Phosphate + PPi + S-Adenosyl-L-methionine  (cytosol)
   Genes: k141_118501_16736_15585

2. 5-methyltetrahydropteroyltri-L-glutamate:L-selenohomocysteine Se-methyltransferase, EC 2.1.1.13
   5-Methyltetrahydropteroyltri-L-glutamate + Selenohomocysteine <=> Selenomethionine + Tetrahydropteroyltri-L-glutamate  (cytosol)
   Genes: k141_162689_3425_5044

3. ATP:L-selenomethione S-adenosyltransferase, EC 2.5.1.6, 2.4.2.13
   H2O + ATP + Selenomethionine => H+ + Phosphate + PPi + Se-Adenosylselenomethionine  (cytosol)
   Genes: k141_118501_16736_15585

Genes: k141_118501_16736_15585, k141_162689_3425_5044